Fatty acid synthesis in an organism or community that the file does not name
Subsystem of CHCC5614 (Chrats-Melkonian/mi_cheese), a genome-scale metabolic model of an organism or community that the file does not name. It holds 14 reactions and 5 genes.
The model file names no subsystems; reactions are grouped by the subsystem or pathway that their identifiers have in BiGG, VMH, KEGG or MetaCyc, so a group may be only a fragment of its pathway.

1. Fatty acid biosynthesis (n-C10:0) (C100SN)
   Acetoacetyl-ACP + 11 H+ + 3 Malonyl-[acyl-carrier protein] + 8 NADPH → 3 Acyl carrier protein + 3 CO2 + Decanoyl-ACP (n-C10:0ACP) + 4 H2O + 8 NADP+  (cytosol)
   Genes: CHCC5614_ID_27_49

2. Fatty acid biosynthesis (n-C12:0) (FASC120ACP)
   Decanoyl-ACP (n-C10:0ACP) + 3 H+ + Malonyl-[acyl-carrier protein] + 2 NADPH → Acyl carrier protein + CO2 + Dodecanoyl-ACP (n-C12:0ACP) + H2O + 2 NADP+  (cytosol)
   Genes: CHCC5614_ID_27_49

3. Fatty acid biosynthesis (n-C14:0) (FASC140ACP)
   Dodecanoyl-ACP (n-C12:0ACP) + 3 H+ + Malonyl-[acyl-carrier protein] + 2 NADPH → Acyl carrier protein + CO2 + H2O + Myristoyl-ACP (n-C14:0ACP) + 2 NADP+  (cytosol)
   Genes: CHCC5614_ID_27_49

4. Fatty acid biosynthesis (n-C16:0) (FASC160ACP)
   3 H+ + Malonyl-[acyl-carrier protein] + Myristoyl-ACP (n-C14:0ACP) + 2 NADPH → Acyl carrier protein + CO2 + H2O + 2 NADP+ + Palmitoyl-ACP (n-C16:0ACP)  (cytosol)
   Genes: CHCC5614_ID_27_49

5. Fatty acid biosynthesis (n-C18:0) (FASC180ACP)
   3 H+ + Malonyl-[acyl-carrier protein] + 2 NADPH + Palmitoyl-ACP (n-C16:0ACP) → Acyl carrier protein + CO2 + H2O + 2 NADP+ + Octadecanoyl-ACP (n-C18:0ACP)  (cytosol)
   Genes: CHCC5614_ID_27_49

6. Fatty acid biosynthesis (n-C20:0) (FASC200ACP)
   3 H+ + Malonyl-[acyl-carrier protein] + 2 NADPH + Octadecanoyl-ACP (n-C18:0ACP) → Acyl carrier protein + CO2 + H2O + 2 NADP+ + Eicosanoyl-ACP (n-C20:0)  (cytosol)
   Genes: CHCC5614_ID_27_49

7. Fatty acid biosynthesis (n-C18:1) (FASC181ACP)
   2 H+ + Malonyl-[acyl-carrier protein] + NADPH + Palmitoyl-ACP (n-C16:0ACP) → Acyl carrier protein + CO2 + H2O + NADP+ + Cis-octadec-11-enoyl-[acyl-carrier protein] (n-C18:1)  (cytosol)
   Genes: CHCC5614_ID_27_49

8. KAS HP2 (KAS_HP2)
   2 H+ + Malonyl-[acyl-carrier protein] + NADPH + Palmitoyl-ACP (n-C16:0ACP) → (R)-3-Hydroxyoctadecanoyl-[acyl-carrier protein] + Acyl carrier protein + CO2 + NADP+  (cytosol)
   Genes: CHCC5614_ID_27_49

9. Fatty acid biosynthesis (n-C16:1) (FASC161ACP)
   2 H+ + Malonyl-[acyl-carrier protein] + Myristoyl-ACP (n-C14:0ACP) + NADPH → Acyl carrier protein + CO2 + H2O + Cis-hexadec-9-enoyl-[acyl-carrier protein] (n-C16:1) + NADP+  (cytosol)
   Genes: CHCC5614_ID_27_49

10. KAS HP (KAS_HP)
   2 H+ + Malonyl-[acyl-carrier protein] + Myristoyl-ACP (n-C14:0ACP) + NADPH → R-3-hydroxypalmitoyl-[acyl-carrier protein] + Acyl carrier protein + CO2 + NADP+  (cytosol)
   Genes: CHCC5614_ID_27_49

11. Fatty acid biosynthesis (n-C14:1) (FASC141ACP)
   Dodecanoyl-ACP (n-C12:0ACP) + 2 H+ + Malonyl-[acyl-carrier protein] + NADPH → Acyl carrier protein + CO2 + H2O + NADP+ + Cis-tetradec-7-enoyl-[acyl-carrier protein] (n-C14:1)  (cytosol)
   Genes: CHCC5614_ID_27_49

12. B-ketoacyl synthetase (octadecanoate) (KAS13), EC 2.3.1.41
   Acetyl-CoA + 23 H+ + 8 Malonyl-CoA + 16 NADPH → 8 CO2 + 9 CoA + 7 H2O + 16 NADP+ + Octadecanoate (n-C18:0)  (cytosol)
   Genes: CHCC5614_ID_27_68 or (CHCC5614_ID_27_66 and CHCC5614_ID_27_68 and CHCC5614_ID_27_69) or (CHCC5614_ID_27_68 and CHCC5614_ID_27_69 and CHCC5614_ID_43_9)

13. B-ketoacyl synthetase (n-C18:1) (KAS17)
   Acetyl-CoA + 22 H+ + 8 Malonyl-CoA + 15 NADPH → 8 CO2 + 9 CoA + 7 H2O + 15 NADP+ + Octadecenoate (n-C18:1)  (cytosol)
   Genes: CHCC5614_ID_27_68 or (CHCC5614_ID_27_66 and CHCC5614_ID_27_68 and CHCC5614_ID_27_69) or (CHCC5614_ID_27_68 and CHCC5614_ID_27_69 and CHCC5614_ID_43_9)

14. B-ketoacyl synthetase (n-C16:1) (KAS7)
   Acetyl-CoA + 19 H+ + 7 Malonyl-CoA + 13 NADPH → 7 CO2 + 8 CoA + 6 H2O + Hexadecenoate (n-C16:1) + 13 NADP+  (cytosol)
   Genes: CHCC5614_ID_27_68 or (CHCC5614_ID_27_66 and CHCC5614_ID_27_68 and CHCC5614_ID_27_69) or (CHCC5614_ID_27_68 and CHCC5614_ID_27_69 and CHCC5614_ID_43_9)

Genes: CHCC5614_ID_27_49, CHCC5614_ID_27_68, CHCC5614_ID_27_66, CHCC5614_ID_27_69, CHCC5614_ID_43_9